# Microbial metabolism in diverse environments - Acidovorax sp. JMULE5
KEGG pathway aciv01120
Organism: Acidovorax sp. JMULE5 (Prokaryotes > Bacteria > Betaproteobacteria > Acidovorax)
The steps and any description are KEGG's general ones. This genome's genes are matched to them by orthology.
Only part of this genome's gene assignments is listed here.
Class: Pathway map

[Pentose phosphate pathway, non-oxidative phase, fructose-6P => ribose-5P (module M00007, complete in this genome)]
Step 1: D-Fructose 6-phosphate + D-Glyceraldehyde 3-phosphate <=> D-Erythrose 4-phosphate + D-Xylulose 5-phosphate (R01067, EC 2.2.1.1). Catalysed by transketolase: tkt (EXV95_14865).
Step 2: D-Erythrose 4-phosphate + D-Fructose 6-phosphate <=> Sedoheptulose 7-phosphate + D-Glyceraldehyde 3-phosphate. Sedoheptulose 7-phosphate + D-Glyceraldehyde 3-phosphate <=> D-Erythrose 4-phosphate + D-Fructose 6-phosphate (R08575, EC 2.2.1.2). Catalysed by transaldolase: tal (EXV95_21425).
Step 3: Sedoheptulose 7-phosphate + D-Glyceraldehyde 3-phosphate <=> D-Ribose 5-phosphate + D-Xylulose 5-phosphate (R01641, EC 2.2.1.1). Catalysed by transketolase: tkt.
Step 4: D-Xylulose 5-phosphate <=> D-Ribulose 5-phosphate. Reaction R01529.
Step 5: D-Ribulose 5-phosphate <=> D-Ribose 5-phosphate. D-Ribose 5-phosphate <=> D-Ribulose 5-phosphate (R01056, EC 5.3.1.6). Catalysed by ribose 5-phosphate isomerase A: rpiA (EXV95_04150).

[Entner-Doudoroff pathway, glucose-6P => glyceraldehyde-3P + pyruvate (module M00008, complete in this genome)]
Step 1: beta-D-Glucose 6-phosphate <=> D-Glucono-1,5-lactone 6-phosphate. beta-D-Glucose 6-phosphate + NADP+ <=> D-Glucono-1,5-lactone 6-phosphate + NADPH + H+ (R02736, EC 1.1.1.363, 1.1.1.49). Catalysed by glucose-6-phosphate 1-dehydrogenase: zwf (EXV95_21480).
Step 2: D-Glucono-1,5-lactone 6-phosphate <=> 6-Phospho-D-gluconate. D-Glucono-1,5-lactone 6-phosphate + H2O <=> 6-Phospho-D-gluconate (R02035, EC 3.1.1.31). Catalysed by 6-phosphogluconolactonase: EXV95_05180.
Step 3: 6-Phospho-D-gluconate <=> 2-Dehydro-3-deoxy-6-phospho-D-gluconate. Reaction R02036.
Step 4: 2-Dehydro-3-deoxy-6-phospho-D-gluconate <=> D-Glyceraldehyde 3-phosphate + Pyruvate (R05605, EC 4.1.2.14). Catalysed by 2-dehydro-3-deoxyphosphogluconate aldolase / (4S)-4-hydroxy-2-oxoglutarate aldolase: eda (EXV95_21515).

[Dissimilatory nitrate reduction, nitrate => ammonia (module M00530, complete in this genome)]
Step 1: Nitrate <=> Nitrite. Nitrite + Acceptor + H2O <=> Nitrate + Reduced acceptor (R00798, EC 1.7.99.-). Catalysed by nitrate reductase / nitrite oxidoreductase, beta subunit: narH (EXV95_19330); nitrate reductase gamma subunit: narI (EXV95_19340). Alternatively: Nitrate + Hydroquinone <=> Nitrite + Quinone + H2O (R09497, EC 1.7.5.1). Catalysed by nitrate reductase / nitrite oxidoreductase, beta subunit: narH; nitrate reductase gamma subunit: narI.
Step 2: Nitrite <=> Ammonia. Ammonia + 3 NAD+ + 2 H2O <=> Nitrite + 3 NADH + 3 H+ (R00787, EC 1.7.1.15, 1.7.1.4). Catalysed by nitrite reductase (NADH) large subunit: nirB (EXV95_07010); nitrite reductase (NADH) small subunit: nirD (EXV95_07005); nitrite reductase [NAD(P)H] small subunit: nirD (EXV95_24620).

[Assimilatory sulfate reduction, sulfate => H2S (module M00176, complete in this genome)]
Step 1: Sulfate <=> Adenylyl sulfate. ATP + Sulfate <=> Diphosphate + Adenylyl sulfate (R00529, EC 2.7.7.4). Catalysed by sulfate adenylyltransferase subunit 2: cysD (EXV95_02635).
Step 2: Adenylyl sulfate <=> 3'-Phosphoadenylyl sulfate. ATP + Adenylyl sulfate <=> ADP + 3'-Phosphoadenylyl sulfate (R00509, EC 2.7.1.25). Catalysed by adenylylsulfate kinase: cysC (EXV95_03345), cysC (EXV95_15830).
Step 3: 3'-Phosphoadenylyl sulfate <=> Sulfite. Reaction R02021.
Step 4: Sulfite <=> Hydrogen sulfide. Reaction R00858 or R00859.

[Further reactions]
- Acetyl-CoA <=> Malonyl-CoA. ATP + Acetyl-CoA + HCO3- <=> ADP + Orthophosphate + Malonyl-CoA (R00742, EC 6.4.1.2). Catalysed by acetyl-CoA carboxylase, biotin carboxylase subunit: accC (EXV95_11900); acetyl-CoA carboxylase carboxyl transferase subunit beta: EXV95_09480.
- Succinate <=> Fumarate. Quinone + Succinate <=> Hydroquinone + Fumarate (R02164, EC 1.3.5.1). Catalysed by succinate dehydrogenase cytochrome b subunit: sdhC (EXV95_00100); succinate dehydrogenase membrane anchor subunit: sdhD (EXV95_00095).
- Fumarate <=> (S)-Malate. (S)-Malate <=> Fumarate + H2O (R01082, EC 4.2.1.2). Catalysed by fumarate hydratase, class I: EXV95_01065; fumarate hydratase, class II: fumC (EXV95_01075).
- Acetoacetyl-CoA <=> Acetyl-CoA. 2 Acetyl-CoA <=> CoA + Acetoacetyl-CoA (R00238, EC 2.3.1.9). Catalysed by acetyl-CoA C-acetyltransferase: EXV95_05020, EXV95_12920.
- Pyruvate <=> Phosphoenolpyruvate. ATP + Pyruvate + H2O <=> AMP + Phosphoenolpyruvate + Orthophosphate (R00199, EC 2.7.9.2). Catalysed by pyruvate, water dikinase: EXV95_08400.
- Succinate <=> Succinyl-CoA. ATP + Succinate + CoA <=> ADP + Orthophosphate + Succinyl-CoA (R00405, EC 6.2.1.5). Catalysed by succinyl-CoA synthetase alpha subunit: sucD (EXV95_15420).
- Isocitrate <=> cis-Aconitate. Isocitrate <=> cis-Aconitate + H2O (R01900, EC 4.2.1.3). Catalysed by aconitate hydratase 2 / 2-methylisocitrate dehydratase: acnB (EXV95_00125).
- cis-Aconitate <=> Citrate. Citrate <=> cis-Aconitate + H2O (R01325, EC 4.2.1.3). Catalysed by aconitate hydratase 2 / 2-methylisocitrate dehydratase: acnB.
- Acetoacetyl-CoA <=> (R)-3-Hydroxybutanoyl-CoA. (R)-3-Hydroxybutanoyl-CoA + NADP+ <=> Acetoacetyl-CoA + NADPH + H+ (R01977, EC 1.1.1.36). Catalysed by acetoacetyl-CoA reductase: phbB (EXV95_05015).
- Oxaloacetate + Acetyl-CoA <=> Citrate. Citrate + CoA <=> Acetyl-CoA + H2O + Oxaloacetate (R00351, EC 2.3.3.5). Catalysed by 2-methylcitrate synthase: EXV95_05110.
- 3-Phospho-D-glyceroyl phosphate <=> D-Glyceraldehyde 3-phosphate. D-Glyceraldehyde 3-phosphate + Orthophosphate + NAD+ <=> 3-Phospho-D-glyceroyl phosphate + NADH + H+ (R01061, EC 1.2.1.12). Catalysed by glyceraldehyde 3-phosphate dehydrogenase (phosphorylating): gap (EXV95_14870).
- D-Glyceraldehyde 3-phosphate <=> Glycerone phosphate (R01015, EC 5.3.1.1). Catalysed by triosephosphate isomerase (TIM): EXV95_09165.
- 5-Aminopentanoate <=> 5-Oxopentanoate. 5-Aminopentanoate + 2-Oxoglutarate <=> 5-Oxopentanoate + L-Glutamate (R02274, EC 2.6.1.48). Catalysed by 5-aminovalerate/4-aminobutyrate aminotransferase: gabT (EXV95_03685).
- Glutarate <=> Glutaryl-CoA. Glutarate + Succinyl-CoA <=> Glutaryl-CoA + Succinate (R13035, EC 2.8.3.-). Catalysed by glutaryl-CoA transferase: EXV95_23945.
- L-2-Aminoadipate 6-semialdehyde <=> L-2-Aminoadipate (R13037). Catalysed by L-aminoadipate-semialdehyde dehydrogenase: EXV95_09765.
- beta-D-Glucose 6-phosphate <=> D-Glucono-1,5-lactone 6-phosphate. beta-D-Glucose 6-phosphate + NAD+ <=> D-Glucono-1,5-lactone 6-phosphate + NADH + H+ (R10907, EC 1.1.1.363). Catalysed by glucose-6-phosphate 1-dehydrogenase: zwf.
- p-Tolualdehyde <=> Toluate. p-Tolualdehyde + NADP+ + H2O <=> Toluate + NADPH + H+ (R05289, EC 1.2.1.28). Catalysed by benzaldehyde dehydrogenase (NAD): EXV95_00800.
- 2-Methylbenzaldehyde <=> o-Toluate. 2-Methylbenzaldehyde + NADP+ + H2O <=> o-Toluate + NADPH + H+ (R05663, EC 1.2.1.28). Catalysed by benzaldehyde dehydrogenase (NAD): EXV95_00800.
- 3-Methylbenzaldehyde <=> m-Methylbenzoate. 3-Methylbenzaldehyde + NADP+ + H2O <=> m-Methylbenzoate + NADPH + H+ (R05664, EC 1.2.1.28). Catalysed by benzaldehyde dehydrogenase (NAD): EXV95_00800.
- 3-Oxoadipyl-CoA <=> Succinyl-CoA. Succinyl-CoA + Acetyl-CoA <=> CoA + 3-Oxoadipyl-CoA (R00829, EC 2.3.1.174). Catalysed by 3-oxoadipyl-CoA thiolase: pcaF (EXV95_11190).
- Acetate <=> Acetyl-CoA. ATP + Acetate + CoA <=> AMP + Diphosphate + Acetyl-CoA (R00235, EC 6.2.1.1). Catalysed by acetyl-CoA synthetase: acs (EXV95_01115).
- 10-Formyltetrahydrofolate <=> 5,10-Methenyltetrahydrofolate. 5,10-Methenyltetrahydrofolate + H2O <=> 10-Formyltetrahydrofolate + H+ (R01655, EC 3.5.4.9). Catalysed by methylenetetrahydrofolate dehydrogenase (NADP+) / methenyltetrahydrofolate cyclohydrolase: folD (EXV95_04165).
- 5,10-Methenyltetrahydrofolate <=> 5,10-Methylenetetrahydrofolate. 5,10-Methylenetetrahydrofolate + NADP+ <=> 5,10-Methenyltetrahydrofolate + NADPH (R01220, EC 1.5.1.5). Catalysed by methylenetetrahydrofolate dehydrogenase (NADP+) / methenyltetrahydrofolate cyclohydrolase: folD.
- 5,10-Methylenetetrahydrofolate <=> 5-Methyltetrahydrofolate. 5-Methyltetrahydrofolate + NAD+ <=> 5,10-Methylenetetrahydrofolate + NADH + H+ (R07168, EC 1.5.1.54). Catalysed by methylenetetrahydrofolate reductase (NADH): metF (EXV95_12625).
- D-Galactonate <=> 2-Dehydro-3-deoxy-D-galactonate. D-Galactonate <=> 2-Dehydro-3-deoxy-D-galactonate + H2O (R03033, EC 4.2.1.6). Catalysed by galactonate dehydratase: dgoD (EXV95_02855).
- L-Aspartate <=> 4-Phospho-L-aspartate. ATP + L-Aspartate <=> ADP + 4-Phospho-L-aspartate (R00480, EC 2.7.2.4). Catalysed by aspartate kinase: EXV95_04205.
- 4-Phospho-L-aspartate <=> L-Aspartate 4-semialdehyde. L-Aspartate 4-semialdehyde + Orthophosphate + NADP+ <=> 4-Phospho-L-aspartate + NADPH + H+ (R02291, EC 1.2.1.11). Catalysed by aspartate-semialdehyde dehydrogenase: asd (EXV95_09450).
- 3-Oxopropanoate <=> Acetyl-CoA. 3-Oxopropanoate + CoA + NAD+ <=> Acetyl-CoA + CO2 + NADH + H+ (R00705, EC 1.2.1.18, 1.2.1.27). Catalysed by malonate-semialdehyde dehydrogenase (acetylating) / methylmalonate-semialdehyde dehydrogenase: EXV95_16050.
- 3-Oxopropanoate <=> Acetyl-CoA. 3-Oxopropanoate + CoA + NADP+ <=> Acetyl-CoA + CO2 + NADPH + H+ (R00706, EC 1.2.1.18). Catalysed by malonate-semialdehyde dehydrogenase (acetylating) / methylmalonate-semialdehyde dehydrogenase: EXV95_16050.
- (S)-Malate <=> Pyruvate + CO2. (S)-Malate + NADP+ <=> Pyruvate + CO2 + NADPH + H+ (R00216, EC 1.1.1.40). Catalysed by malate dehydrogenase (oxaloacetate-decarboxylating)(NADP+): EXV95_10635, EXV95_16065.
- Benzaldehyde <=> Benzoate. Benzaldehyde + NAD+ + H2O <=> Benzoate + NADH + H+ (R01419, EC 1.2.1.28). Catalysed by benzaldehyde dehydrogenase (NAD): EXV95_00800.
- Nitrite <=> Ammonia. Ammonia + 3 NADP+ + 2 H2O <=> Nitrite + 3 NADPH + 3 H+ (R00789, EC 1.7.1.4). Catalysed by nitrite reductase [NAD(P)H] small subunit: nirD.
- Thiosulfate <=> Sulfate. Thiosulfate + 5 H2O + 8 Ferricytochrome c <=> 2 Sulfate + 8 Ferrocytochrome c + 10 H+ (R10151). Catalysed by sulfane dehydrogenase subunit SoxC: soxC (EXV95_03400).
- 2-Methyl-trans-aconitate <=> (Z)-But-2-ene-1,2,3-tricarboxylate (R11264, EC 5.3.3.-). Catalysed by 2-methylaconitate isomerase: prpF (EXV95_05125).
- (Z)-But-2-ene-1,2,3-tricarboxylate <=> (2S,3R)-3-Hydroxybutane-1,2,3-tricarboxylate. (2S,3R)-3-Hydroxybutane-1,2,3-tricarboxylate <=> (Z)-But-2-ene-1,2,3-tricarboxylate + H2O (R04425, EC 4.2.1.99). Catalysed by aconitate hydratase 2 / 2-methylisocitrate dehydratase: acnB.
- Acetaldehyde <=> Acetate. Acetaldehyde + NADP+ + H2O <=> Acetate + NADPH + H+ (R00711, EC 1.2.1.-). Catalysed by aldehyde dehydrogenase: EXV95_12280.
- Glycolate <=> Glyoxylate. Glycolate + Oxygen <=> Glyoxylate + Hydrogen peroxide (R00475, EC 1.1.3.15). Catalysed by glycolate dehydrogenase FAD-linked subunit: EXV95_19255; glycolate dehydrogenase iron-sulfur subunit: glcF (EXV95_17865).
- Glycolate <=> Glyoxylate. Glycolate + Acceptor <=> Glyoxylate + Reduced acceptor (R00476, EC 1.1.99.14). Catalysed by glycolate dehydrogenase FAD-linked subunit: EXV95_19255; glycolate dehydrogenase iron-sulfur subunit: glcF.
- Pyruvate <=> Phosphoenolpyruvate. ATP + Pyruvate <=> ADP + Phosphoenolpyruvate (R00200, EC 2.7.1.40). Catalysed by pyruvate kinase: pyk (EXV95_14840), pyk (EXV95_18955).
- Pyruvate <=> Acetyl-CoA. Pyruvate + CoA + NAD+ <=> Acetyl-CoA + CO2 + NADH + H+ (R00209, EC 1.2.1.104). Catalysed by pyruvate dehydrogenase E1 component: mdeB (EXV95_00550), aceE (EXV95_04180); dihydrolipoyl dehydrogenase: lpdA (EXV95_05865); pyruvate dehydrogenase E2 component (dihydrolipoyllysine-residue acetyltransferase): aceF (EXV95_04185).
- 2-Oxoglutarate <=> Succinyl-CoA. 2-Oxoglutarate + CoA + NAD+ <=> Succinyl-CoA + CO2 + NADH + H+ (R08549, EC 1.2.1.105). Catalysed by dihydrolipoyl dehydrogenase: lpdA; 2-oxoglutarate dehydrogenase E2 component (dihydrolipoamide succinyltransferase): odhB (EXV95_05875).
- 4-Aminobutanoate <=> Succinate semialdehyde. 4-Aminobutanoate + 2-Oxoglutarate <=> Succinate semialdehyde + L-Glutamate (R01648, EC 2.6.1.19). Catalysed by 5-aminovalerate/4-aminobutyrate aminotransferase: gabT.
- (S)-4-Amino-5-oxopentanoate <=> 5-Aminolevulinate. 5-Aminolevulinate <=> (S)-4-Amino-5-oxopentanoate (R02272, EC 5.4.3.8). Catalysed by glutamate-1-semialdehyde 2,1-aminomutase: hemL (EXV95_11700).
- 5-Aminolevulinate <=> Porphobilinogen. 2 5-Aminolevulinate <=> Porphobilinogen + 2 H2O (R00036, EC 4.2.1.24). Catalysed by porphobilinogen synthase: hemB (EXV95_18325).
- Porphobilinogen <=> Hydroxymethylbilane. 4 Porphobilinogen + H2O <=> Hydroxymethylbilane + 4 Ammonia (R00084, EC 2.5.1.61). Catalysed by hydroxymethylbilane synthase: hemC (EXV95_24055).
- Uroporphyrinogen III <=> Precorrin 2. 2 S-Adenosyl-L-methionine + Uroporphyrinogen III <=> 2 S-Adenosyl-L-homocysteine + Precorrin 2 (R03194, EC 2.1.1.107). Catalysed by uroporphyrin-III C-methyltransferase: cobA (EXV95_24605); uroporphyrin-III C-methyltransferase: EXV95_24045.
- Isocitrate <=> Glyoxylate. Isocitrate <=> Succinate + Glyoxylate (R00479, EC 4.1.3.1). Catalysed by isocitrate/methylisocitrate lyase: aceA (EXV95_07085).
- L-Serine <=> O-Acetyl-L-serine. L-Serine + Acetyl-CoA <=> O-Acetyl-L-serine + CoA (R00586, EC 2.3.1.30). Catalysed by serine O-acetyltransferase: cysE (EXV95_24520).
- 4-Maleylacetoacetate <=> 4-Fumarylacetoacetate (R03181, EC 5.2.1.2). Catalysed by maleylacetoacetate isomerase: maiA (EXV95_05040).
- Maleylpyruvate <=> 3-Fumarylpyruvate (R03868, EC 5.2.1.4). Catalysed by maleylpyruvate isomerase: maiA (EXV95_08420).
- Formate <=> CO2. Formate + NAD+ <=> H+ + CO2 + NADH (R00519, EC 1.17.1.9). Catalysed by formate dehydrogenase major subunit: EXV95_23080.
- 4-Hydroxybenzoate <=> 3,4-Dihydroxybenzoate. 4-Hydroxybenzoate + Oxygen + NADPH + H+ <=> 3,4-Dihydroxybenzoate + NADP+ + H2O (R01298, EC 1.14.13.2). Catalysed by p-hydroxybenzoate 3-monooxygenase: pobA (EXV95_11715), pobA (EXV95_17765).
- Benzoyl-CoA <=> 2,3-Epoxy-2,3-dihydrobenzoyl-CoA. Benzoyl-CoA + NADPH + H+ + Oxygen <=> 2,3-Epoxy-2,3-dihydrobenzoyl-CoA + NADP+ + H2O (R09555, EC 1.14.13.208). Catalysed by benzoyl-CoA 2,3-epoxidase subunit A: boxA (EXV95_12245); benzoyl-CoA 2,3-epoxidase subunit B: boxB (EXV95_12240).
- S-(Hydroxymethyl)glutathione <=> S-Formylglutathione. S-(Hydroxymethyl)glutathione + NAD+ <=> S-Formylglutathione + NADH + H+ (R06983, EC 1.1.1.284). Catalysed by S-(hydroxymethyl)glutathione dehydrogenase / alcohol dehydrogenase: EXV95_00065.
- S-Formylglutathione <=> Formate. S-Formylglutathione + H2O <=> Formate + Glutathione (R00527, EC 3.1.2.12). Catalysed by S-formylglutathione hydrolase: fghA (EXV95_00060).
- 3-Hydroxybenzaldehyde <=> 3-Hydroxybenzoate. 3-Hydroxybenzaldehyde + NAD+ + H2O <=> 3-Hydroxybenzoate + NADH + H+ (R07667, EC 1.2.1.28). Catalysed by benzaldehyde dehydrogenase (NAD): EXV95_00800.
- 4-Hydroxybenzaldehyde <=> 4-Hydroxybenzoate. 4-Hydroxybenzaldehyde + NAD+ + H2O <=> 4-Hydroxybenzoate + NADH + H+ (R01293, EC 1.2.1.28). Catalysed by benzaldehyde dehydrogenase (NAD): EXV95_00800.
- D-Gluconic acid <=> 6-Phospho-D-gluconate. ATP + D-Gluconic acid <=> ADP + 6-Phospho-D-gluconate (R01737, EC 2.7.1.12). Catalysed by gluconokinase: EXV95_24660.
- 2-Oxohept-3-enedioate <=> 2,4-Dihydroxyhept-2-enedioate. 2-Oxohept-3-enedioate + H2O <=> 2,4-Dihydroxyhept-2-enedioate (R04132, EC 4.2.1.-). Catalysed by 2-oxo-hept-3-ene-1,7-dioate hydratase: hpaH (EXV95_22350).
- Xanthine <=> Urate. Xanthine + NAD+ + H2O <=> Urate + NADH + H+ (R02103, EC 1.17.1.4). Catalysed by xanthine dehydrogenase large subunit: xdhB (EXV95_23395).
- 5-Hydroxyisourate <=> 5-Hydroxy-2-oxo-4-ureido-2,5-dihydro-1H-imidazole-5-carboxylate. 5-Hydroxyisourate + H2O <=> 5-Hydroxy-2-oxo-4-ureido-2,5-dihydro-1H-imidazole-5-carboxylate (R06601, EC 3.5.2.17). Catalysed by 5-hydroxyisourate hydrolase: uraH (EXV95_10590).
- Urea <=> HCO3- + Ammonia. Urea + 2 H2O <=> HCO3- + 2 Ammonia (R13420, EC 3.5.1.5). Catalysed by urease subunit alpha: ureC (EXV95_22690); urease subunit gamma: EXV95_22705.
- Ammonia <=> L-Glutamine. ATP + L-Glutamate + Ammonia <=> ADP + Orthophosphate + L-Glutamine (R00253, EC 6.3.1.2). Catalysed by glutamine synthetase: glnA (EXV95_08060).
- 3-Oxoadipate <=> 3-Oxoadipyl-CoA. Succinyl-CoA + 3-Oxoadipate <=> Succinate + 3-Oxoadipyl-CoA (R02990, EC 2.8.3.6). Catalysed by 3-oxoadipate CoA-transferase, beta subunit: EXV95_11195.
- Anthranilate <=> Anthraniloyl-CoA. ATP + Anthranilate + CoA <=> AMP + Diphosphate + Anthraniloyl-CoA (R00982, EC 6.2.1.32). Catalysed by 2-aminobenzoate-CoA ligase: EXV95_19665.
- Thiosulfate <=> Sulfite. Thiosulfate + Cyanide ion <=> Sulfite + Thiocyanate (R01931, EC 2.8.1.1). Catalysed by thiosulfate sulfurtransferase: EXV95_12330.
- Parapyruvate <=> Pyruvate. Parapyruvate <=> 2 Pyruvate (R00008, EC 4.1.3.17). Catalysed by 4-hydroxy-4-methyl-2-oxoglutarate aldolase: ligK (EXV95_14945).
- D-Glucose 1-phosphate <=> UDP-glucose. UTP + D-Glucose 1-phosphate <=> Diphosphate + UDP-glucose (R00289, EC 2.7.7.9). Catalysed by UTP--glucose-1-phosphate uridylyltransferase: galU (EXV95_24000).
- 4-Carboxy-4-hydroxy-2-oxoadipate <=> Pyruvate + Oxaloacetate. 4-Carboxy-4-hydroxy-2-oxoadipate <=> Oxaloacetate + Pyruvate (R00350, EC 4.1.3.17). Catalysed by 4-hydroxy-4-methyl-2-oxoglutarate aldolase: ligK.
- O-Phospho-L-serine <=> L-Serine. O-Phospho-L-serine + H2O <=> L-Serine + Orthophosphate (R00582, EC 3.1.3.3). Catalysed by phosphoserine phosphatase: serB (EXV95_01600).
- Ethanol <=> Acetaldehyde. Ethanol + NAD+ <=> Acetaldehyde + NADH + H+ (R00754, EC 1.1.1.1). Catalysed by S-(hydroxymethyl)glutathione dehydrogenase / alcohol dehydrogenase: EXV95_00065.
- alpha-D-Glucose <=> beta-D-Glucose (R01602, EC 5.1.3.3). Catalysed by aldose 1-epimerase: EXV95_02935, EXV95_11365.
- beta-D-Glucose <=> D-Glucono-1,5-lactone. beta-D-Glucose + NAD+ <=> D-Glucono-1,5-lactone + NADH + H+ (R01520, EC 1.1.1.47). Catalysed by glucose 1-dehydrogenase: EXV95_04785.
- D-Glucono-1,5-lactone <=> D-Gluconic acid. D-Glucono-1,5-lactone + H2O <=> D-Gluconic acid (R01519, EC 3.1.1.17). Catalysed by gluconolactonase: EXV95_03550.
- beta-D-Glucose <=> D-Glucono-1,5-lactone. beta-D-Glucose + NADP+ <=> D-Glucono-1,5-lactone + NADPH + H+ (R01521, EC 1.1.1.47). Catalysed by glucose 1-dehydrogenase: EXV95_04785.
- beta-D-Glucose <=> beta-D-Glucose 6-phosphate. ATP + beta-D-Glucose <=> ADP + beta-D-Glucose 6-phosphate (R01600, EC 2.7.1.2). Catalysed by glucokinase: glk (EXV95_21470).
- alpha-D-Glucose <=> alpha-D-Glucose 6-phosphate. ATP + alpha-D-Glucose <=> ADP + alpha-D-Glucose 6-phosphate (R01786, EC 2.7.1.2). Catalysed by glucokinase: glk.
- Pyridoxamine <=> Pyridoxal. Pyridoxamine + H2O + Oxygen <=> Pyridoxal + Ammonia + Hydrogen peroxide (R01710, EC 1.4.3.5). Catalysed by pyridoxamine 5'-phosphate oxidase: pdxH (EXV95_04680).
- Pyridoxine <=> Pyridoxal. Pyridoxine + Oxygen <=> Pyridoxal + Hydrogen peroxide (R01711, EC 1.4.3.5). Catalysed by pyridoxamine 5'-phosphate oxidase: pdxH.
- L-Homoserine <=> O-Phospho-L-homoserine. ATP + L-Homoserine <=> ADP + O-Phospho-L-homoserine (R01771, EC 2.7.1.39). Catalysed by homoserine kinase type II: EXV95_10050.
- O-Phospho-L-homoserine <=> L-Threonine. O-Phospho-L-homoserine + H2O <=> L-Threonine + Orthophosphate (R01466, EC 4.2.3.1). Catalysed by threonine synthase: EXV95_09340.
- L-Homoserine <=> O-Succinyl-L-homoserine. Succinyl-CoA + L-Homoserine <=> CoA + O-Succinyl-L-homoserine (R01777, EC 2.3.1.46). Catalysed by homoserine O-acetyltransferase/O-succinyltransferase: EXV95_16235.
- epsilon-Caprolactone <=> 6-Hydroxyhexanoic acid. epsilon-Caprolactone + H2O <=> 6-Hydroxyhexanoic acid (R03751, EC 3.1.1.17). Catalysed by gluconolactonase: EXV95_03550.
- meso-2,6-Diaminoheptanedioate <=> L-Lysine. meso-2,6-Diaminoheptanedioate <=> L-Lysine + CO2 (R00451, EC 4.1.1.20). Catalysed by diaminopimelate decarboxylase: EXV95_10855.
- 3-Hydroxy-3-(4-methylpent-3-en-1-yl)glutaryl-CoA <=> 7-Methyl-3-oxo-6-octenoyl-CoA. 3-Hydroxy-3-(4-methylpent-3-en-1-yl)glutaryl-CoA <=> 7-Methyl-3-oxo-6-octenoyl-CoA + Acetate (R08090, EC 4.1.3.4). Catalysed by hydroxymethylglutaryl-CoA lyase: EXV95_08365, EXV95_19535.
- 4-Hydroxyphenylglyoxylate <=> 4-Hydroxybenzaldehyde. 4-Hydroxyphenylglyoxylate <=> 4-Hydroxybenzaldehyde + CO2 (R02672, EC 4.1.1.7). Catalysed by benzoylformate decarboxylase: EXV95_24900.
- O-Phospho-L-serine <=> 3-Phosphonooxypyruvate. O-Phospho-L-serine + 2-Oxoglutarate <=> 3-Phosphonooxypyruvate + L-Glutamate (R04173, EC 2.6.1.52). Catalysed by phosphoserine aminotransferase: serC (EXV95_06510).
- 2,3,4,5-Tetrahydrodipicolinate <=> N-Succinyl-2-L-amino-6-oxoheptanedioate. Succinyl-CoA + 2,3,4,5-Tetrahydrodipicolinate + H2O <=> CoA + N-Succinyl-2-L-amino-6-oxoheptanedioate (R04365, EC 2.3.1.117). Catalysed by 2,3,4,5-tetrahydropyridine-2,6-dicarboxylate N-succinyltransferase: dapD (EXV95_04990).
- N-Succinyl-LL-2,6-diaminoheptanedioate <=> N-Succinyl-2-L-amino-6-oxoheptanedioate. N-Succinyl-LL-2,6-diaminoheptanedioate + 2-Oxoglutarate <=> N-Succinyl-2-L-amino-6-oxoheptanedioate + L-Glutamate (R04475, EC 2.6.1.17). Catalysed by acetylornithine/N-succinyldiaminopimelate aminotransferase: EXV95_23710.
- 1,2-Dichloroethane <=> 2-Chloroethanol. 1,2-Dichloroethane + H2O <=> 2-Chloroethanol + Hydrochloric acid (R05284, EC 3.8.1.5). Catalysed by haloalkane dehalogenase: tadA (EXV95_02500).
- Chloroacetic acid <=> Glycolate. Chloroacetic acid + H2O <=> Glycolate + Hydrochloric acid (R05287, EC 3.8.1.2). Catalysed by 2-haloacid dehalogenase: EXV95_22850.
- trans-1,3-Dichloropropene <=> trans-3-Chloro-2-propene-1-ol. trans-1,3-Dichloropropene + H2O <=> trans-3-Chloro-2-propene-1-ol + Hydrochloric acid (R05367, EC 3.8.1.5). Catalysed by haloalkane dehalogenase: tadA.
- trans-3-Chloro-2-propene-1-ol <=> trans-3-Chloroallyl aldehyde. trans-3-Chloro-2-propene-1-ol + NAD+ <=> trans-3-Chloroallyl aldehyde + NADH + H+ (R05233, EC 1.1.1.1). Catalysed by S-(hydroxymethyl)glutathione dehydrogenase / alcohol dehydrogenase: EXV95_00065.
- cis-1,3-Dichloropropene <=> cis-3-Chloro-2-propene-1-ol. cis-1,3-Dichloropropene + H2O <=> cis-3-Chloro-2-propene-1-ol + Hydrochloric acid (R05368, EC 3.8.1.5). Catalysed by haloalkane dehalogenase: tadA.
- cis-3-Chloro-2-propene-1-ol <=> cis-3-Chloroallyl aldehyde. cis-3-Chloro-2-propene-1-ol + NAD+ <=> cis-3-Chloroallyl aldehyde + NADH + H+ (R05234, EC 1.1.1.1). Catalysed by S-(hydroxymethyl)glutathione dehydrogenase / alcohol dehydrogenase: EXV95_00065.
- 1,3,4,6-Tetrachloro-1,4-cyclohexadiene <=> 2,4,5-Trichloro-2,5-cyclohexadiene-1-ol. 1,3,4,6-Tetrachloro-1,4-cyclohexadiene + H2O <=> 2,4,5-Trichloro-2,5-cyclohexadiene-1-ol + Hydrochloric acid (R05369, EC 3.8.1.5). Catalysed by haloalkane dehalogenase: tadA.
- 2,4,5-Trichloro-2,5-cyclohexadiene-1-ol <=> 2,5-Dichloro-2,5-cyclohexadiene-1,4-diol. 2,4,5-Trichloro-2,5-cyclohexadiene-1-ol + H2O <=> 2,5-Dichloro-2,5-cyclohexadiene-1,4-diol + Hydrochloric acid (R05370, EC 3.8.1.5). Catalysed by haloalkane dehalogenase: tadA.
- Lactoyl-CoA <=> (S)-Lactate. Lactoyl-CoA + Acetate <=> (S)-Lactate + Acetyl-CoA (R05508, EC 2.8.3.1). Catalysed by propionate CoA-transferase: EXV95_14560.
- 1-Hydroxymethylnaphthalene <=> 1-Naphthaldehyde. 1-Hydroxymethylnaphthalene + NAD+ <=> 1-Naphthaldehyde + NADH + H+ (R06917, EC 1.1.1.1). Catalysed by S-(hydroxymethyl)glutathione dehydrogenase / alcohol dehydrogenase: EXV95_00065.
- (2-Naphthyl)methanol <=> 2-Naphthaldehyde. (2-Naphthyl)methanol + NAD+ <=> 2-Naphthaldehyde + NADH + H+ (R06927, EC 1.1.1.1). Catalysed by S-(hydroxymethyl)glutathione dehydrogenase / alcohol dehydrogenase: EXV95_00065.
- alpha-Oxo-benzeneacetic acid <=> Benzaldehyde. alpha-Oxo-benzeneacetic acid <=> Benzaldehyde + CO2 (R01764, EC 4.1.1.7). Catalysed by benzoylformate decarboxylase: EXV95_24900.
- beta-1,2,3,4,5,6-Hexachlorocyclohexane <=> beta-2,3,4,5,6-Pentachlorocyclohexanol. beta-1,2,3,4,5,6-Hexachlorocyclohexane + H2O <=> beta-2,3,4,5,6-Pentachlorocyclohexanol + Hydrochloric acid (R07669, EC 3.8.1.5). Catalysed by haloalkane dehalogenase: tadA.
- beta-2,3,4,5,6-Pentachlorocyclohexanol <=> beta-2,3,5,6-Tetrachloro-1,4-cyclohexanediol. beta-2,3,4,5,6-Pentachlorocyclohexanol + H2O <=> beta-2,3,5,6-Tetrachloro-1,4-cyclohexanediol + Hydrochloric acid (R07670, EC 3.8.1.5). Catalysed by haloalkane dehalogenase: tadA.
- Methanesulfonic acid <=> Sulfite. Methanesulfonic acid + Reduced FMN + Oxygen <=> FMN + Sulfite + H2O + Formaldehyde (R10206, EC 1.14.14.34, 1.14.14.5). Catalysed by FMN reductase: ssuE (EXV95_02675); alkanesulfonate monooxygenase: ssuD (EXV95_02690).

[Other genes on the map]
- fdx (EXV95_04100): ferredoxin, 2Fe-2S [K04755]

[Modules complete in this genome]
- Pentose phosphate pathway, non-oxidative phase, fructose-6P => ribose-5P (M00007)
- Entner-Doudoroff pathway, glucose-6P => glyceraldehyde-3P + pyruvate (M00008)
- Assimilatory sulfate reduction, sulfate => H2S (M00176)
- Dissimilatory nitrate reduction, nitrate => ammonia (M00530)
